Polaromonas_sp._JS666_SEED_model (yw595/SEED): Catechol branch of beta-ketoadipate pathway
Organism: Polaromonas sp. JS666
4 reactions and 5 genes.

1. Catechol:oxygen 1,2-oxidoreductase(decyclizing) (rxn00588), EC 1.13.11.1
   O2 + Catechol -> 2 H+ + cis,cis-Muconate  (cytosol)
   Genes: peg.2779

2. 2,5-Dihydro-5-oxofuran-2-acetate lyase (decyclizing) (rxn02782), EC 5.5.1.1
   Muconolactone <-> H+ + cis,cis-Muconate  (cytosol)
   Genes: peg.2305

3. 4-Carboxymethylbut-3-en-4-olide enol-lactonohydrolase (rxn02144), EC 3.1.1.24
   H2O + 3-oxoadipate-enol-lactone -> H+ + 3-Oxoadipate  (cytosol)
   Genes: peg.2747

4. Succinyl-CoA:3-oxoadipate CoA-transferase (rxn02143), EC 2.8.3.6
   Succinyl-CoA + 3-Oxoadipate <-> Succinate + 3-Oxoadipyl-CoA  (cytosol)
   Genes: (peg.2031) or (peg.2032)

Genes: peg.2779, peg.2031, peg.2032, peg.2747, peg.2305